Citric Acid Cycle 1691136134 (PW128227)

Organism: Caenorhabditis elegans
Category: Metabolic

Summary
The citric acid cycle, which is also known as the tricarboxylic acid cycle (TCA cycle) or the Krebs cycle, is a connected series of enzyme-catalyzed chemical reactions of central importance to all aerobic organisms (i.e. organisms that use oxygen for cellular respiration). The citric acid cycle is named after citrate or citric acid, a tricarboxylic acid that is both consumed and regenerated through this pathway. The citric acid cycle was discovered in 1937 by Hans Adolf Krebs while he worked at the University of Sheffield in England (PMID: 16746382). Krebs received the Nobel Prize for his discovery in 1953. Krebs’ extensive work on this pathway is also why the citric acid or TCA cycle is often referred to as the Krebs cycle. Metabolically, the citric acid cycle allows the release of energy (ultimately in the form of ATP) from carbohydrates, fats, and proteins through the oxidation of acetyl-CoA. The citric acid cycle also produces CO2, the precursors for several amino acids (aspartate, asparagine, glutamine, proline) and NADH – all of which are used in other important metabolic pathways, such as amino acid synthesis and oxidative phosphorylation (OxPhos). The net yield of one “turn” of the TCA cycle in terms of energy-containing compounds is one GTP, one FADH2, and three NADH molecules. The NADH molecules are used in oxidative phosphorylation to generate ATP. In eukaryotes, the citric acid cycle occurs in the mitochondrial matrix. In prokaryotes, the citric acid cycle occurs in the cytoplasm. In eukaryotes, the citric acid or TCA cycle has a total of 10 steps that are mediated by 8 different enzymes. Key to the whole cycle is the availability of acetyl-CoA. One of the primary sources of acetyl-CoA is from the breakdown of glucose (and other sugars) by glycolysis. This process generates pyruvate. Pyruvate is decarboxylated by pyruvate dehydrogenase to generate acetyl-CoA. The citric acid cycle begins with acetyl-CoA transferring its two-carbon acetyl group to the four-carbon acceptor compound (oxaloacetate) to form a six-carbon compound (citrate) through the enzyme citrate synthase. The resulting citrate is then converted to cis-aconitate and then isocitrate via the enzyme aconitase. The resulting isocitrate then combines with NAD+ to form oxalosuccinate and NADH, which is then converted into alpha-ketoglutarate (and CO2) through the action of the enzyme known as isocitrate dehydrogenase. The resulting alpha-ketoglutarate combines with NAD+ and CoA-SH to produce succinyl-CoA, NADH, and CO2. This step is mediated by the enzyme alpha-ketoglutarate dehydrogenase. The resulting succinyl-CoA combines with GDP and organic phosphate to produce succinate, CoA-SH, and GTP. This phosphorylation reaction is performed by succinyl-CoA synthase. The resulting succinate then combines with ubiquinone to produce two compounds, fumarate and ubiquinol through the action of the enzyme succinate dehydrogenase. The resulting fumarate is then hydrated by the enzyme known as fumarase to produce malate. The resulting malate is oxidized via NAD+ to produce oxaloacetate and NADH. This oxidation reaction is performed by malate dehydrogenase. The resulting oxaloacetate can then combine with acetyl-CoA and the TCA reaction cycle begins again. Overall, in the citric acid cycle, the starting six-carbon citrate molecule loses two carboxyl groups as CO2, leading to the production of a four-carbon oxaloacetate. The two-carbon acetyl-CoA that is the “fuel” for the TCA cycle can be generated by several metabolic pathways including glucose metabolism, fatty acid oxidation, and the metabolism of amino acids. The overall reaction for the citric acid cycle is as follows: acetyl-CoA + 3 NAD+ + FAD + GDP + P + 2H2O = CoA-SH + 3NADH + FADH2 + 3H+ + GTP + 2CO2. Many molecules in the citric acid cycle serve as key precursors for other molecules needed by cells. The citrate generated via the citric acid cycle can serve as an intermediate for fatty acid synthesis; alpha-ketoglutarate can serve as a precursor for glutamate, proline, and arginine; oxaloacetate can serve as a precursor for aspartate and asparagine; succinyl-CoA can serve as a precursor for porphyrins; and acetyl-CoA can serve as a precursor fatty acids, cholesterol, vitamin D, and various steroid hormones. There are several variations to the citric acid cycle that are known. Interestingly, most of the variation lies with the step involving succinyl-CoA production or conversion. Humans and other animals have two different types of succinyl-CoA synthetases. One produces GTP from GDP, while the other produces ATP from ADP (PMID: 9765291). On the other hand, plants have a succinyl-CoA synthetase that produces ATP (ADP-forming succinyl-CoA synthetase) (Jones RC, Buchanan BB, Gruissem W. (2000). Biochemistry & molecular biology of plants (1st ed.). Rockville, Md: American Society of Plant Physiologists. ISBN 0-943088-39-9.). In certain acetate-producing bacteria, such as Acetobacter aceti, an enzyme known as succinyl-CoA:acetate CoA-transferase performs this conversion (PMID: 18502856) while in Helicobacter pylori succinyl-CoA:acetoacetate CoA-transferase is responsible for this reaction (PMID: 9325289). The citric acid cycle is regulated in a number of ways but the primary mechanism is by product inhibition. For instance, NADH inhibits pyruvate dehydrogenase, isocitrate dehydrogenase, alpha-ketoglutarate dehydrogenase, and citrate synthase. Acetyl-CoA inhibits pyruvate dehydrogenase, while succinyl-CoA inhibits alpha-ketoglutarate dehydrogenase and citrate synthase. Additionally, ATP inhibits citrate synthase and alpha-ketoglutarate dehydrogenase. Calcium is another important regulator of the citric acid cycle. In particular, it activates pyruvate dehydrogenase phosphatase, which then activates pyruvate dehydrogenase. Calcium also activates isocitrate dehydrogenase and alpha-ketoglutarate dehydrogenase (PMID: 171557).